Metabolic pathways - Deefgea piscis (part 2 of 7)
KEGG pathway dee01100
Organism: Deefgea piscis (Prokaryotes > Bacteria > Betaproteobacteria > Deefgea)
Derived from the reference map by orthology, which does not show that the pathway is active here.

## Histidine biosynthesis, PRPP => histidine (module M00026, complete in this genome)
Step 5: N-(5'-Phospho-D-1'-ribulosylformimino)-5-amino-1-(5''-phospho-D-ribosyl)-4-imidazolecarboxamide <=> D-erythro-1-(Imidazol-4-yl)glycerol 3-phosphate. N-(5'-Phospho-D-1'-ribulosylformimino)-5-amino-1-(5''-phospho-D-ribosyl)-4-imidazolecarboxamide + L-Glutamine <=> D-erythro-1-(Imidazol-4-yl)glycerol 3-phosphate + 1-(5'-Phosphoribosyl)-5-amino-4-imidazolecarboxamide + L-Glutamate (R04558, EC 4.3.2.10). Catalysed by imidazole glycerol-phosphate synthase subunit HisF: hisF (HQN60_04565); imidazole glycerol-phosphate synthase subunit HisH: hisH (HQN60_04550).
Step 6: D-erythro-1-(Imidazol-4-yl)glycerol 3-phosphate <=> 3-(Imidazol-4-yl)-2-oxopropyl phosphate. D-erythro-1-(Imidazol-4-yl)glycerol 3-phosphate <=> 3-(Imidazol-4-yl)-2-oxopropyl phosphate + H2O (R03457, EC 4.2.1.19). Catalysed by imidazoleglycerol-phosphate dehydratase: hisB (HQN60_04545).
Step 7: 3-(Imidazol-4-yl)-2-oxopropyl phosphate <=> L-Histidinol phosphate. L-Histidinol phosphate + 2-Oxoglutarate <=> 3-(Imidazol-4-yl)-2-oxopropyl phosphate + L-Glutamate (R03243, EC 2.6.1.9). Catalysed by histidinol-phosphate aminotransferase: HQN60_00755, HQN60_02595.
Step 8: L-Histidinol phosphate <=> L-Histidinol. L-Histidinol phosphate + H2O <=> L-Histidinol + Orthophosphate (R03013, EC 3.1.3.15). Catalysed by histidinol-phosphatase: hisN (HQN60_00930).
Step 9: L-Histidinol <=> L-Histidinal. L-Histidinol + NAD+ <=> L-Histidinal + NADH + H+ (R03012, EC 1.1.1.23). Catalysed by histidinol dehydrogenase: hisD (HQN60_04535).
Step 10: L-Histidinal <=> L-Histidine. L-Histidinal + H2O + NAD+ <=> L-Histidine + NADH + H+ (R01163, EC 1.1.1.23). Catalysed by histidinol dehydrogenase: hisD.

## Cobalamin biosynthesis, cobyrinate a,c-diamide => cobalamin (module M00122, complete in this genome)
Step 1: Cob(II)yrinate a,c diamide <=> Adenosyl cobyrinate a,c diamide. 2 ATP + 2 Cob(II)yrinate a,c diamide + [Reduced NADPH---hemoprotein reductase] <=> 2 Triphosphate + 2 Adenosyl cobyrinate a,c diamide + [Oxidized NADPH---hemoprotein reductase] (R12184, EC 2.5.1.17). Catalysed by cob(I)alamin adenosyltransferase: cobO (HQN60_13065).
Step 2: Adenosyl cobyrinate a,c diamide <=> Adenosyl cobyrinate hexaamide. Adenosyl cobyrinate a,c diamide + 4 L-Glutamine + 4 ATP + 4 H2O <=> Adenosyl cobyrinate hexaamide + 4 L-Glutamate + 4 Orthophosphate + 4 ADP (R05225, EC 6.3.5.10). Catalysed by adenosylcobyric acid synthase: HQN60_13095.
Step 3: Adenosyl cobyrinate hexaamide <=> Adenosyl cobinamide. ATP + Adenosyl cobyrinate hexaamide + (R)-1-Aminopropan-2-ol <=> ADP + Orthophosphate + Adenosyl cobinamide (R07302, EC 6.3.1.10). Catalysed by cobalamin biosynthesis protein CobC: HQN60_13055; adenosylcobinamide-phosphate synthase: HQN60_02405, cobD (HQN60_13050).
Step 4: Adenosyl cobinamide <=> Adenosyl cobinamide phosphate. Adenosyl cobinamide + ATP <=> Adenosyl cobinamide phosphate + ADP (R05221, EC 2.7.1.156). Catalysed by adenosylcobinamide kinase / adenosylcobinamide-phosphate guanylyltransferase: HQN60_02605. Alternatively: Adenosyl cobinamide + GTP <=> Adenosyl cobinamide phosphate + GDP (R06558, EC 2.7.1.156). Catalysed by adenosylcobinamide kinase / adenosylcobinamide-phosphate guanylyltransferase: HQN60_02605.
* Alternative to steps 3-4: Adenosyl cobyrinate hexaamide <=> Adenosyl cobinamide phosphate. Adenosyl cobyrinate hexaamide + D-1-Aminopropan-2-ol O-phosphate + ATP <=> Adenosyl cobinamide phosphate + ADP + Orthophosphate (R06529, EC 6.3.1.10). Catalysed by cobalamin biosynthesis protein CobC: HQN60_13055; adenosylcobinamide-phosphate synthase: HQN60_02405, cobD.
Step 5: Adenosyl cobinamide phosphate <=> Adenosine-GDP-cobinamide. Adenosyl cobinamide phosphate + GTP <=> Adenosine-GDP-cobinamide + Diphosphate (R05222, EC 2.7.7.62). Catalysed by adenosylcobinamide kinase / adenosylcobinamide-phosphate guanylyltransferase: HQN60_02605.
Step 6: New starting compound: Dimethylbenzimidazole <=> N1-(5-Phospho-alpha-D-ribosyl)-5,6-dimethylbenzimidazole. Nicotinate D-ribonucleotide + Dimethylbenzimidazole <=> Nicotinate + N1-(5-Phospho-alpha-D-ribosyl)-5,6-dimethylbenzimidazole + H+ (R04148, EC 2.4.2.21). Catalysed by nicotinate-nucleotide--dimethylbenzimidazole phosphoribosyltransferase: cobT (HQN60_06770).
Step 7: N1-(5-Phospho-alpha-D-ribosyl)-5,6-dimethylbenzimidazole <=> alpha-Ribazole. N1-(5-Phospho-alpha-D-ribosyl)-5,6-dimethylbenzimidazole + H2O <=> alpha-Ribazole + Orthophosphate (R04594, EC 3.1.3.73). Catalysed by alpha-ribazole phosphatase: HQN60_06765.
Step 8: Adenosine-GDP-cobinamide + alpha-Ribazole <=> Cobamide coenzyme. Cobamide coenzyme + GMP <=> Adenosine-GDP-cobinamide + alpha-Ribazole (R05223, EC 2.7.8.26). Catalysed by adenosylcobinamide-GDP ribazoletransferase: cobS (HQN60_06760).

## Pimeloyl-ACP biosynthesis, BioC-BioH pathway, malonyl-ACP => pimeloyl-ACP (module M00572, complete in this genome)
Step 1: Malonyl-[acyl-carrier protein] <=> Malonyl-[acp] methyl ester. S-Adenosyl-L-methionine + Malonyl-[acyl-carrier protein] <=> S-Adenosyl-L-homocysteine + Malonyl-[acp] methyl ester (R09543, EC 2.1.1.197). Catalysed by malonyl-CoA O-methyltransferase: bioC (HQN60_13690).
Step 2: Malonyl-[acp] methyl ester <=> 3-Ketoglutaryl-[acp] methyl ester. Malonyl-[acp] methyl ester + Malonyl-[acyl-carrier protein] <=> 3-Ketoglutaryl-[acp] methyl ester + CO2 + Acyl-carrier protein (R10115, EC 2.3.1.179). Catalysed by 3-oxoacyl-[acyl-carrier-protein] synthase II: fabF.
Step 3: 3-Ketoglutaryl-[acp] methyl ester <=> 3-Hydroxyglutaryl-[acp] methyl ester. 3-Ketoglutaryl-[acp] methyl ester + NADPH + H+ <=> 3-Hydroxyglutaryl-[acp] methyl ester + NADP+ (R10116, EC 1.1.1.100). Catalysed by 3-oxoacyl-[acyl-carrier protein] reductase: fabG, HQN60_10025.
Step 4: 3-Hydroxyglutaryl-[acp] methyl ester <=> Enoylglutaryl-[acp] methyl ester. 3-Hydroxyglutaryl-[acp] methyl ester <=> Enoylglutaryl-[acp] methyl ester + H2O (R10117, EC 4.2.1.59). Catalysed by 3-hydroxyacyl-[acyl-carrier-protein] dehydratase: fabZ.
Step 5: Enoylglutaryl-[acp] methyl ester <=> Glutaryl-[acp] methyl ester. Enoylglutaryl-[acp] methyl ester + NADPH + H+ <=> Glutaryl-[acp] methyl ester + NADP+ (R10118, EC 1.3.1.10). Catalysed by enoyl-[acyl-carrier protein] reductase I: fabI, HQN60_03255.
Step 6: Glutaryl-[acp] methyl ester <=> 3-Ketopimeloyl-[acp] methyl ester. Glutaryl-[acp] methyl ester + Malonyl-[acyl-carrier protein] <=> 3-Ketopimeloyl-[acp] methyl ester + CO2 + Acyl-carrier protein (R10119, EC 2.3.1.179). Catalysed by 3-oxoacyl-[acyl-carrier-protein] synthase II: fabF.
Step 7: 3-Ketopimeloyl-[acp] methyl ester <=> 3-Hydroxypimeloyl-[acp] methyl ester. 3-Ketopimeloyl-[acp] methyl ester + NADPH + H+ <=> 3-Hydroxypimeloyl-[acp] methyl ester + NADP+ (R10120, EC 1.1.1.100). Catalysed by 3-oxoacyl-[acyl-carrier protein] reductase: fabG, HQN60_10025.
Step 8: 3-Hydroxypimeloyl-[acp] methyl ester <=> Enoylpimeloyl-[acp] methyl ester. 3-Hydroxypimeloyl-[acp] methyl ester <=> Enoylpimeloyl-[acp] methyl ester + H2O (R10121, EC 4.2.1.59). Catalysed by 3-hydroxyacyl-[acyl-carrier-protein] dehydratase: fabZ.
Step 9: Enoylpimeloyl-[acp] methyl ester <=> Pimeloyl-[acyl-carrier protein] methyl ester. Enoylpimeloyl-[acp] methyl ester + NADPH + H+ <=> Pimeloyl-[acyl-carrier protein] methyl ester + NADP+ (R10122, EC 1.3.1.10). Catalysed by enoyl-[acyl-carrier protein] reductase I: fabI, HQN60_03255.
Step 10: Pimeloyl-[acyl-carrier protein] methyl ester <=> Pimeloyl-[acyl-carrier protein]. Pimeloyl-[acyl-carrier protein] methyl ester + H2O <=> Pimeloyl-[acyl-carrier protein] + Methanol (R09725, EC 3.1.1.85). Catalysed by pimeloyl-[acyl-carrier protein] methyl ester esterase: bioH (HQN60_10270).

## Ubiquinone biosynthesis, prokaryotes, chorismate (+ polyprenyl-PP) => ubiquinol (module M00117, complete in this genome)
Step 1: Chorismate <=> 4-Hydroxybenzoate. 4-Hydroxybenzoate + Pyruvate <=> Chorismate (R01302, EC 4.1.3.40). Catalysed by chorismate lyase: HQN60_10225.
Step 2: 4-Hydroxybenzoate + all-trans-Polyprenyl diphosphate <=> 4-Hydroxy-3-polyprenylbenzoate. all-trans-Polyprenyl diphosphate + 4-Hydroxybenzoate <=> 4-Hydroxy-3-polyprenylbenzoate + Diphosphate (R05000, EC 2.5.1.39). Catalysed by 4-hydroxybenzoate polyprenyltransferase: ubiA (HQN60_10220).
Step 3: 4-Hydroxy-3-polyprenylbenzoate <=> 2-Polyprenylphenol. 2-Polyprenylphenol + CO2 <=> 4-Hydroxy-3-polyprenylbenzoate (R04985, EC 4.1.1.98). Catalysed by 4-hydroxy-3-polyprenylbenzoate decarboxylase: ubiD (HQN60_00960); flavin prenyltransferase: HQN60_01590.
Step 4: 2-Polyprenylphenol <=> 2-Polyprenyl-6-hydroxyphenol. 2-Polyprenylphenol + NADPH + H+ + Oxygen <=> 2-Polyprenyl-6-hydroxyphenol + NADP+ + H2O (R08768, EC 1.14.13.240). Catalysed by 2-polyprenylphenol 6-hydroxylase: HQN60_10280.
Step 5: 2-Polyprenyl-6-hydroxyphenol <=> 2-Polyprenyl-6-methoxyphenol. 2-Polyprenyl-6-hydroxyphenol + S-Adenosyl-L-methionine <=> 2-Polyprenyl-6-methoxyphenol + S-Adenosyl-L-homocysteine (R08769, EC 2.1.1.222). Catalysed by 2-polyprenyl-6-hydroxyphenyl methylase / 3-demethylubiquinone-9 3-methyltransferase: ubiG (HQN60_15290).
Step 6: 2-Polyprenyl-6-methoxyphenol <=> 2-Methoxy-6-all-trans-polyprenyl-1,4-benzoquinol. 2-Polyprenyl-6-methoxyphenol + Oxygen <=> 2-Methoxy-6-all-trans-polyprenyl-1,4-benzoquinol + H2O (R12658, EC 1.14.13.-). Catalysed by 2-octaprenyl-6-methoxyphenol hydroxylase: HQN60_08920.
Step 7: 2-Methoxy-6-all-trans-polyprenyl-1,4-benzoquinol <=> 5-Methoxy-2-methyl-3-(all-trans-polyprenyl)benzene-1,4-diol. S-Adenosyl-L-methionine + 2-Methoxy-6-all-trans-polyprenyl-1,4-benzoquinol <=> S-Adenosyl-L-homocysteine + 5-Methoxy-2-methyl-3-(all-trans-polyprenyl)benzene-1,4-diol (R09737, EC 2.1.1.201). Catalysed by demethylmenaquinone methyltransferase / 2-methoxy-6-polyprenyl-1,4-benzoquinol methylase: ubiE (HQN60_08020).
Step 8: 5-Methoxy-2-methyl-3-(all-trans-polyprenyl)benzene-1,4-diol <=> 3-Demethylubiquinol. 5-Methoxy-2-methyl-3-(all-trans-polyprenyl)benzene-1,4-diol + Reduced acceptor + Oxygen <=> 3-Demethylubiquinol + Acceptor + H2O (R12067, EC 1.14.99.60). Catalysed by 3-demethoxyubiquinol 3-hydroxylase: coq7 (HQN60_03315).
Step 9: 3-Demethylubiquinol <=> Ubiquinol. S-Adenosyl-L-methionine + 3-Demethylubiquinol <=> S-Adenosyl-L-homocysteine + Ubiquinol (R12657, EC 2.1.1.64). Catalysed by 2-polyprenyl-6-hydroxyphenyl methylase / 3-demethylubiquinone-9 3-methyltransferase: ubiG.

## Deoxyribonucleotide biosynthesis, ADP/GDP/CDP/UDP => dATP/dGTP/dCTP/dUTP (module M00053, complete in this genome)
Step 1: ADP <=> dADP. dADP + Thioredoxin disulfide + H2O <=> Thioredoxin + ADP (R02017, EC 1.17.4.1). Catalysed by ribonucleoside-diphosphate reductase alpha chain: HQN60_15260; ribonucleoside-diphosphate reductase beta chain: HQN60_15235.
Step 2: dADP <=> dATP. ATP + dADP <=> ADP + dATP (R01137, EC 2.7.4.6). Catalysed by nucleoside-diphosphate kinase: ndk (HQN60_00575).
Step 3: New starting compound: GDP <=> dGDP. dGDP + Thioredoxin disulfide + H2O <=> GDP + Thioredoxin (R02019, EC 1.17.4.1). Catalysed by ribonucleoside-diphosphate reductase alpha chain: HQN60_15260; ribonucleoside-diphosphate reductase beta chain: HQN60_15235.
Step 4: dGDP <=> dGTP. ATP + dGDP <=> ADP + dGTP (R01857, EC 2.7.4.6). Catalysed by nucleoside-diphosphate kinase: ndk.
Step 5: New starting compound: CDP <=> dCDP. dCDP + Thioredoxin disulfide + H2O <=> Thioredoxin + CDP (R02024, EC 1.17.4.1). Catalysed by ribonucleoside-diphosphate reductase alpha chain: HQN60_15260; ribonucleoside-diphosphate reductase beta chain: HQN60_15235.
Step 6: dCDP <=> dCTP. ATP + dCDP <=> ADP + dCTP (R02326, EC 2.7.4.6). Catalysed by nucleoside-diphosphate kinase: ndk.
Step 7: New starting compound: UDP <=> dUDP. dUDP + Thioredoxin disulfide + H2O <=> Thioredoxin + UDP (R02018, EC 1.17.4.1). Catalysed by ribonucleoside-diphosphate reductase alpha chain: HQN60_15260; ribonucleoside-diphosphate reductase beta chain: HQN60_15235.
Step 8: dUDP <=> dUTP. ATP + dUDP <=> ADP + dUTP (R02331, EC 2.7.4.6). Catalysed by nucleoside-diphosphate kinase: ndk.

## Siroheme biosynthesis, glutamyl-tRNA => siroheme (module M00846, complete in this genome)
Step 1: L-Glutamyl-tRNA(Glu) <=> (S)-4-Amino-5-oxopentanoate. Reaction R04109 (HQN60_04230), as in step 2 of module M00121.
Step 2: (S)-4-Amino-5-oxopentanoate <=> 5-Aminolevulinate. Reaction R02272 (hemL), as in step 3 of module M00121.
Step 3: 5-Aminolevulinate <=> Porphobilinogen. Reaction R00036 (hemB), as in step 4 of module M00121.
Step 4: Porphobilinogen <=> Hydroxymethylbilane. Reaction R00084 (hemC), as in step 5 of module M00121.
Step 5: Hydroxymethylbilane <=> Uroporphyrinogen III. Reaction R03165 (HQN60_06445), as in step 6 of module M00121.
Step 6: Uroporphyrinogen III <=> Precorrin 2. 2 S-Adenosyl-L-methionine + Uroporphyrinogen III <=> 2 S-Adenosyl-L-homocysteine + Precorrin 2 (R03194, EC 2.1.1.107). Catalysed by uroporphyrin-III C-methyltransferase / precorrin-2 dehydrogenase / sirohydrochlorin ferrochelatase: cobA (HQN60_12895); uroporphyrin-III C-methyltransferase: HQN60_06440.
Step 7: Precorrin 2 <=> Sirohydrochlorin. Precorrin 2 + NAD+ <=> Sirohydrochlorin + NADH + H+ (R03947, EC 1.3.1.76). Catalysed by uroporphyrin-III C-methyltransferase / precorrin-2 dehydrogenase / sirohydrochlorin ferrochelatase: cobA.
Step 8: Sirohydrochlorin <=> Siroheme. Siroheme + 2 H+ <=> Fe2+ + Sirohydrochlorin (R02864, EC 4.99.1.4). Catalysed by uroporphyrin-III C-methyltransferase / precorrin-2 dehydrogenase / sirohydrochlorin ferrochelatase: cobA.

## Ubiquinone biosynthesis, O2-independent, prokaryotes, chorismate (+ polyprenyl-PP) => ubiquinol (module M00989, complete in this genome)
Step 1: Chorismate <=> 4-Hydroxybenzoate. Reaction R01302 (HQN60_10225), as in step 1 of module M00117.
Step 2: 4-Hydroxybenzoate + all-trans-Polyprenyl diphosphate <=> 4-Hydroxy-3-polyprenylbenzoate. Reaction R05000 (ubiA), as in step 2 of module M00117.
Step 3: 4-Hydroxy-3-polyprenylbenzoate <=> 2-Polyprenylphenol. Reaction R04985 (ubiD, HQN60_01590), as in step 3 of module M00117.
Step 4: 2-Polyprenylphenol <=> 2-Polyprenyl-6-hydroxyphenol. 2-Polyprenylphenol + Prephenate + Acceptor <=> 2-Polyprenyl-6-hydroxyphenol + Phenylpyruvate + CO2 + Reduced acceptor (R13439, EC 1.97.1.15). Catalysed by 2-(all-trans-polyprenyl)phenol 6-hydroxylase (prephenate) UbiU: HQN60_05120; 2-(all-trans-polyprenyl)phenol 6-hydroxylase (prephenate) UbiV: HQN60_05125.
Step 5: 2-Polyprenyl-6-hydroxyphenol <=> 2-Polyprenyl-6-methoxyphenol. Reaction R08769 (ubiG), as in step 5 of module M00117.
Step 6: 2-Polyprenyl-6-methoxyphenol <=> 2-Methoxy-6-all-trans-polyprenyl-1,4-benzoquinol. 2-Polyprenyl-6-methoxyphenol + Prephenate + Acceptor <=> 2-Methoxy-6-all-trans-polyprenyl-1,4-benzoquinol + Phenylpyruvate + CO2 + Reduced acceptor (R13440, EC 1.97.1.15). Catalysed by 2-(all-trans-polyprenyl)phenol 6-hydroxylase (prephenate) UbiU: HQN60_05120; 2-(all-trans-polyprenyl)phenol 6-hydroxylase (prephenate) UbiV: HQN60_05125.
Step 7: 2-Methoxy-6-all-trans-polyprenyl-1,4-benzoquinol <=> 5-Methoxy-2-methyl-3-(all-trans-polyprenyl)benzene-1,4-diol. Reaction R09737 (ubiE), as in step 7 of module M00117.
Step 8: 5-Methoxy-2-methyl-3-(all-trans-polyprenyl)benzene-1,4-diol <=> 3-Demethylubiquinol. 5-Methoxy-2-methyl-3-(all-trans-polyprenyl)benzene-1,4-diol + Prephenate + Acceptor <=> 3-Demethylubiquinol + Phenylpyruvate + CO2 + Reduced acceptor (R13441, EC 1.97.1.15). Catalysed by 2-(all-trans-polyprenyl)phenol 6-hydroxylase (prephenate) UbiU: HQN60_05120; 2-(all-trans-polyprenyl)phenol 6-hydroxylase (prephenate) UbiV: HQN60_05125.
Step 9: 3-Demethylubiquinol <=> Ubiquinol. Reaction R12657 (ubiG), as in step 9 of module M00117.

## PreQ1 biosynthesis, GTP => 7-Aminomethyl-7-deazaguanine (module M00988, complete in this genome)
Step 1: GTP <=> Formamidopyrimidine nucleoside triphosphate. Reaction R00428 (HQN60_02760), as in step 1 of module M00126.
Step 2: Formamidopyrimidine nucleoside triphosphate <=> 2,5-Diaminopyrimidine nucleoside triphosphate. Reaction R05046 (HQN60_02760), as in step 2 of module M00126.
Step 3: 2,5-Diaminopyrimidine nucleoside triphosphate <=> 2,5-Diamino-6-(5'-triphosphoryl-3',4'-trihydroxy-2'-oxopentyl)-amino-4-oxopyrimidine. Reaction R05048 (HQN60_02760), as in step 3 of module M00126.
Step 4: 2,5-Diamino-6-(5'-triphosphoryl-3',4'-trihydroxy-2'-oxopentyl)-amino-4-oxopyrimidine <=> 7,8-Dihydroneopterin 3'-triphosphate. Reaction R04639 (HQN60_02760), as in step 4 of module M00126.
Step 5: 7,8-Dihydroneopterin 3'-triphosphate <=> 6-Carboxy-5,6,7,8-tetrahydropterin. 7,8-Dihydroneopterin 3'-triphosphate + H2O <=> 6-Carboxy-5,6,7,8-tetrahydropterin + Acetaldehyde + Triphosphate (R09959, EC 4.1.2.50). Catalysed by 6-pyruvoyltetrahydropterin/6-carboxytetrahydropterin synthase: HQN60_07980.
Step 6: 6-Carboxy-5,6,7,8-tetrahydropterin <=> 7-Carboxy-7-carbaguanine. 6-Carboxy-5,6,7,8-tetrahydropterin <=> 7-Carboxy-7-carbaguanine + Ammonia (R10002, EC 4.3.99.3). Catalysed by 7-carboxy-7-deazaguanine synthase: queE (HQN60_05490).
Step 7: 7-Carboxy-7-carbaguanine <=> 7-Cyano-7-carbaguanine. 2 ATP + Ammonia + 7-Carboxy-7-carbaguanine <=> 2 AMP + 2 Diphosphate + 7-Cyano-7-carbaguanine (R09978, EC 6.3.4.20). Catalysed by 7-cyano-7-deazaguanine synthase: queC (HQN60_05480).
Step 8: 7-Cyano-7-carbaguanine <=> 7-Aminomethyl-7-carbaguanine. 7-Aminomethyl-7-carbaguanine + 2 NADP+ <=> 7-Cyano-7-carbaguanine + 2 NADPH + 2 H+ (R07605, EC 1.7.1.13). Catalysed by 7-cyano-7-deazaguanine reductase: queF (HQN60_13560).

## Shikimate pathway, phosphoenolpyruvate + erythrose-4P => chorismate (module M00022, complete in this genome)
Step 1: Phosphoenolpyruvate + D-Erythrose 4-phosphate <=> 2-Dehydro-3-deoxy-D-arabino-heptonate 7-phosphate. Phosphoenolpyruvate + D-Erythrose 4-phosphate + H2O <=> 2-Dehydro-3-deoxy-D-arabino-heptonate 7-phosphate + Orthophosphate (R01826, EC 2.5.1.54). Catalysed by 3-deoxy-7-phosphoheptulonate synthase: aroG (HQN60_05570), HQN60_06125; 3-deoxy-7-phosphoheptulonate synthase: HQN60_13420.
Step 2: 2-Dehydro-3-deoxy-D-arabino-heptonate 7-phosphate <=> 3-Dehydroquinate. 2-Dehydro-3-deoxy-D-arabino-heptonate 7-phosphate <=> 3-Dehydroquinate + Orthophosphate (R03083, EC 4.2.3.4). Catalysed by 3-dehydroquinate synthase: aroB (HQN60_08300).
Step 3: 3-Dehydroquinate <=> 3-Dehydroshikimate. 3-Dehydroquinate <=> 3-Dehydroshikimate + H2O (R03084, EC 4.2.1.10). Catalysed by 3-dehydroquinate dehydratase II: aroQ (HQN60_09630).
Step 4: 3-Dehydroshikimate <=> Shikimate. Shikimate + NADP+ <=> 3-Dehydroshikimate + NADPH + H+ (R02413, EC 1.1.1.25). Catalysed by shikimate dehydrogenase: aroE (HQN60_01475).
Step 5: Shikimate <=> Shikimate 3-phosphate. ATP + Shikimate <=> ADP + Shikimate 3-phosphate (R02412, EC 2.7.1.71). Catalysed by shikimate kinase: HQN60_08295.
Step 6: Shikimate 3-phosphate <=> 5-O-(1-Carboxyvinyl)-3-phosphoshikimate. Phosphoenolpyruvate + Shikimate 3-phosphate <=> Orthophosphate + 5-O-(1-Carboxyvinyl)-3-phosphoshikimate (R03460, EC 2.5.1.19). Catalysed by 3-phosphoshikimate 1-carboxyvinyltransferase: aroA (HQN60_09440).
Step 7: 5-O-(1-Carboxyvinyl)-3-phosphoshikimate <=> Chorismate. 5-O-(1-Carboxyvinyl)-3-phosphoshikimate <=> Chorismate + Orthophosphate (R01714, EC 4.2.3.5). Catalysed by chorismate synthase: aroC (HQN60_02645).

## UDP-MurNAc biosynthesis, Fru-6P => UDP-MurNAc (module M00995, complete in this genome)
Step 1: D-Fructose 6-phosphate <=> D-Glucosamine 6-phosphate. L-Glutamine + D-Fructose 6-phosphate <=> L-Glutamate + D-Glucosamine 6-phosphate (R00768, EC 2.6.1.16). Catalysed by glutamine---fructose-6-phosphate transaminase (isomerizing): HQN60_05270, glmS (HQN60_10625), HQN60_11780.
Step 2: D-Glucosamine 6-phosphate <=> alpha-D-Glucosamine 1-phosphate. alpha-D-Glucosamine 1-phosphate <=> D-Glucosamine 6-phosphate (R02060, EC 5.4.2.10). Catalysed by phosphoglucosamine mutase: glmM (HQN60_11370).
Step 3: alpha-D-Glucosamine 1-phosphate <=> N-Acetyl-alpha-D-glucosamine 1-phosphate. Acetyl-CoA + alpha-D-Glucosamine 1-phosphate <=> CoA + N-Acetyl-alpha-D-glucosamine 1-phosphate (R05332, EC 2.3.1.157). Catalysed by bifunctional UDP-N-acetylglucosamine pyrophosphorylase / glucosamine-1-phosphate N-acetyltransferase: glmU (HQN60_06405).
Step 4: N-Acetyl-alpha-D-glucosamine 1-phosphate <=> UDP-N-acetyl-alpha-D-glucosamine. UTP + N-Acetyl-alpha-D-glucosamine 1-phosphate <=> Diphosphate + UDP-N-acetyl-alpha-D-glucosamine (R00416, EC 2.7.7.23). Catalysed by bifunctional UDP-N-acetylglucosamine pyrophosphorylase / glucosamine-1-phosphate N-acetyltransferase: glmU.
Step 5: UDP-N-acetyl-alpha-D-glucosamine <=> UDP-N-acetyl-3-(1-carboxyvinyl)-D-glucosamine. Phosphoenolpyruvate + UDP-N-acetyl-alpha-D-glucosamine <=> UDP-N-acetyl-3-(1-carboxyvinyl)-D-glucosamine + Orthophosphate (R00660, EC 2.5.1.7). Catalysed by UDP-N-acetylglucosamine 1-carboxyvinyltransferase: murA (HQN60_04510).
Step 6: UDP-N-acetyl-3-(1-carboxyvinyl)-D-glucosamine <=> UDP-N-acetylmuramate. UDP-N-acetylmuramate + NAD+ <=> UDP-N-acetyl-3-(1-carboxyvinyl)-D-glucosamine + NADH + H+ (R03191, EC 1.3.1.98). Catalysed by UDP-N-acetylmuramate dehydrogenase: murB (HQN60_10665). Alternatively: UDP-N-acetylmuramate + NADP+ <=> UDP-N-acetyl-3-(1-carboxyvinyl)-D-glucosamine + NADPH + H+ (R03192, EC 1.3.1.98). Catalysed by UDP-N-acetylmuramate dehydrogenase: murB.

## Tryptophan biosynthesis, chorismate => tryptophan (module M00023, complete in this genome)
Step 1: Chorismate <=> Anthranilate. Chorismate + Ammonia <=> Anthranilate + Pyruvate + H2O (R00985, EC 4.1.3.27). Catalysed by anthranilate synthase component I: HQN60_13285; anthranilate synthase component II: HQN60_13275. Alternatively: Chorismate + L-Glutamine <=> Anthranilate + Pyruvate + L-Glutamate (R00986, EC 4.1.3.27). Catalysed by anthranilate synthase component I: HQN60_13285; anthranilate synthase component II: HQN60_13275.
Step 2: Anthranilate <=> N-(5-Phospho-D-ribosyl)anthranilate. N-(5-Phospho-D-ribosyl)anthranilate + Diphosphate <=> Anthranilate + 5-Phospho-alpha-D-ribose 1-diphosphate (R01073, EC 2.4.2.18). Catalysed by anthranilate phosphoribosyltransferase: trpD (HQN60_13270).
Step 3: N-(5-Phospho-D-ribosyl)anthranilate <=> 1-(2-Carboxyphenylamino)-1-deoxy-D-ribulose 5-phosphate (R03509, EC 5.3.1.24). Catalysed by phosphoribosylanthranilate isomerase: HQN60_12220.
Step 4: 1-(2-Carboxyphenylamino)-1-deoxy-D-ribulose 5-phosphate <=> Indoleglycerol phosphate. 1-(2-Carboxyphenylamino)-1-deoxy-D-ribulose 5-phosphate <=> Indoleglycerol phosphate + CO2 + H2O (R03508, EC 4.1.1.48). Catalysed by indole-3-glycerol phosphate synthase: trpC (HQN60_13265).
Step 5: Indoleglycerol phosphate <=> L-Tryptophan. L-Serine + Indoleglycerol phosphate <=> L-Tryptophan + D-Glyceraldehyde 3-phosphate + H2O (R02722, EC 4.2.1.20). Catalysed by tryptophan synthase alpha chain: HQN60_12230; tryptophan synthase beta chain: trpB (HQN60_12225).

## Glyoxylate cycle (module M00012, complete in this genome)
Step 1: Acetyl-CoA + Oxaloacetate <=> Citrate. Reaction R00351 (gltA), as in step 1 of module M00009.
Step 2: Citrate <=> cis-Aconitate. Reaction R01325 (acnB), as in step 2 of module M00009.
Step 3: cis-Aconitate <=> Isocitrate. Reaction R01900 (acnB), as in step 2 of module M00009.
Step 4: Isocitrate <=> Glyoxylate. Isocitrate <=> Succinate + Glyoxylate (R00479, EC 4.1.3.1). Catalysed by isocitrate/methylisocitrate lyase: aceA (HQN60_03530).
Step 5: Acetyl-CoA + Glyoxylate <=> (S)-Malate. (S)-Malate + CoA <=> Acetyl-CoA + H2O + Glyoxylate (R00472, EC 2.3.3.9). Catalysed by malate synthase: HQN60_03535.
Step 6: (S)-Malate <=> Oxaloacetate. Reaction R00342 (HQN60_13115), as in step 10 of module M00009.

## Glycolysis, core module involving three-carbon compounds (module M00002, complete in this genome)
Step 1: Glycerone phosphate <=> D-Glyceraldehyde 3-phosphate. D-Glyceraldehyde 3-phosphate <=> Glycerone phosphate (R01015, EC 5.3.1.1). Catalysed by triosephosphate isomerase (TIM): tpiA (HQN60_11400), HQN60_11925.
Step 2: D-Glyceraldehyde 3-phosphate <=> 3-Phospho-D-glyceroyl phosphate. D-Glyceraldehyde 3-phosphate + Orthophosphate + NAD+ <=> 3-Phospho-D-glyceroyl phosphate + NADH + H+ (R01061, EC 1.2.1.12). Catalysed by glyceraldehyde 3-phosphate dehydrogenase (phosphorylating): gap (HQN60_02665).
Step 3: 3-Phospho-D-glyceroyl phosphate <=> 3-Phospho-D-glycerate. ATP + 3-Phospho-D-glycerate <=> ADP + 3-Phospho-D-glyceroyl phosphate (R01512, EC 2.7.2.3). Catalysed by phosphoglycerate kinase: HQN60_11045.
Step 4: 3-Phospho-D-glycerate <=> 2-Phospho-D-glycerate. 2-Phospho-D-glycerate <=> 3-Phospho-D-glycerate (R01518, EC 5.4.2.12). Catalysed by 2,3-bisphosphoglycerate-independent phosphoglycerate mutase: HQN60_08580.
Step 5: 2-Phospho-D-glycerate <=> Phosphoenolpyruvate. 2-Phospho-D-glycerate <=> Phosphoenolpyruvate + H2O (R00658, EC 4.2.1.11). Catalysed by enolase 1/2/3: eno (HQN60_13780).
Step 6: Phosphoenolpyruvate <=> Pyruvate. ATP + Pyruvate <=> ADP + Phosphoenolpyruvate (R00200, EC 2.7.1.40). Catalysed by pyruvate kinase: pyk (HQN60_02185), pyk (HQN60_11010).

## Threonine biosynthesis, aspartate => homoserine => threonine (module M00018, complete in this genome)
Step 1: L-Aspartate <=> 4-Phospho-L-aspartate. ATP + L-Aspartate <=> ADP + 4-Phospho-L-aspartate (R00480, EC 2.7.2.4). Catalysed by aspartate kinase: HQN60_09355.
Step 2: 4-Phospho-L-aspartate <=> L-Aspartate 4-semialdehyde. L-Aspartate 4-semialdehyde + Orthophosphate + NADP+ <=> 4-Phospho-L-aspartate + NADPH + H+ (R02291, EC 1.2.1.11). Catalysed by aspartate-semialdehyde dehydrogenase: asd (HQN60_01570), HQN60_09475.
Step 3: L-Aspartate 4-semialdehyde <=> L-Homoserine. L-Homoserine + NAD+ <=> L-Aspartate 4-semialdehyde + NADH + H+ (R01773, EC 1.1.1.3). Catalysed by homoserine dehydrogenase: HQN60_09245. Alternatively: L-Homoserine + NADP+ <=> L-Aspartate 4-semialdehyde + NADPH + H+ (R01775, EC 1.1.1.3). Catalysed by homoserine dehydrogenase: HQN60_09245.
Step 4: L-Homoserine <=> O-Phospho-L-homoserine. ATP + L-Homoserine <=> ADP + O-Phospho-L-homoserine (R01771, EC 2.7.1.39). Catalysed by phosphoserine / homoserine phosphotransferase: thrH (HQN60_15865); homoserine kinase type II: HQN60_06965.
Step 5: O-Phospho-L-homoserine <=> L-Threonine. O-Phospho-L-homoserine + H2O <=> L-Threonine + Orthophosphate (R01466, EC 4.2.3.1). Catalysed by threonine synthase: HQN60_09235.

## Pyrimidine deoxyribonucleotide biosynthesis, UDP => dTTP (module M00938, complete in this genome)
Step 1: UDP <=> dUDP. Reaction R02018 (HQN60_15260, HQN60_15235), as in step 7 of module M00053.
Step 2: dUDP <=> dUTP. Reaction R02331 (ndk), as in step 8 of module M00053.
Step 3: dUTP <=> dUMP. dUTP + H2O <=> dUMP + Diphosphate (R02100, EC 3.6.1.23). Catalysed by dUTP diphosphatase: dut (HQN60_14175).
Step 4: dUMP <=> dTMP. dUMP + 5,10-Methylenetetrahydrofolate <=> Dihydrofolate + dTMP (R02101, EC 2.1.1.45). Catalysed by thymidylate synthase: HQN60_15415.
Step 5: dTMP <=> dTDP. ATP + dTMP <=> ADP + dTDP (R02094, EC 2.7.4.9). Catalysed by dTMP kinase: HQN60_03630.
Step 6: dTDP <=> dTTP. ATP + dTDP <=> ADP + dTTP (R02093, EC 2.7.4.6). Catalysed by nucleoside-diphosphate kinase: ndk.

## Guanine ribonucleotide biosynthesis, IMP => GDP,GTP (module M00050, complete in this genome)
Step 1: IMP <=> Xanthosine 5'-phosphate. IMP + NAD+ + H2O <=> Xanthosine 5'-phosphate + NADH + H+ (R01130, EC 1.1.1.205). Catalysed by IMP dehydrogenase: guaB (HQN60_00600).
Step 2: Xanthosine 5'-phosphate <=> GMP. ATP + Xanthosine 5'-phosphate + Ammonia <=> AMP + Diphosphate + GMP (R01230, EC 6.3.5.2). Catalysed by GMP synthase (glutamine-hydrolysing): guaA (HQN60_01315), HQN60_07555. Alternatively: ATP + Xanthosine 5'-phosphate + L-Glutamine + H2O <=> AMP + Diphosphate + GMP + L-Glutamate (R01231, EC 6.3.5.2). Catalysed by GMP synthase (glutamine-hydrolysing): guaA, HQN60_07555.
Step 3: GMP <=> GDP. ATP + GMP <=> ADP + GDP (R00332, EC 2.7.4.8). Catalysed by guanylate kinase: gmk (HQN60_08805).
Step 4: GDP <=> GTP. ATP + GDP <=> ADP + GTP (R00330, EC 2.7.4.6). Catalysed by nucleoside-diphosphate kinase: ndk.

## Pyrimidine ribonucleotide biosynthesis, UMP => UDP/UTP,CDP/CTP (module M00052, complete in this genome)
Step 1: UMP <=> UDP. ATP + UMP <=> ADP + UDP (R00158, EC 2.7.4.22). Catalysed by uridylate kinase: HQN60_14600.
Step 2: UDP <=> UTP. ATP + UDP <=> ADP + UTP (R00156, EC 2.7.4.6). Catalysed by nucleoside-diphosphate kinase: ndk.
Step 3: UTP <=> CTP. ATP + UTP + Ammonia <=> ADP + Orthophosphate + CTP (R00571, EC 6.3.4.2). Catalysed by CTP synthase: HQN60_13790. Alternatively: ATP + UTP + L-Glutamine + H2O <=> ADP + Orthophosphate + CTP + L-Glutamate (R00573, EC 6.3.4.2). Catalysed by CTP synthase: HQN60_13790.
Step 4: CTP <=> CDP. ATP + CDP <=> ADP + CTP (R00570, EC 2.7.4.6). Catalysed by nucleoside-diphosphate kinase: ndk.

## ADP-LDmanHep biosynthesis, sedoheptulose-7P => ADP-LDmanHep (module M00064, complete in this genome)
Step 1: Sedoheptulose 7-phosphate <=> D-glycero-beta-D-manno-Heptose 7-phosphate (R05645, EC 5.3.1.28). Catalysed by D-sedoheptulose 7-phosphate isomerase: HQN60_02040.
Step 2: D-glycero-beta-D-manno-Heptose 7-phosphate <=> D-glycero-beta-D-manno-Heptose 1,7-bisphosphate. ATP + D-glycero-beta-D-manno-Heptose 7-phosphate <=> ADP + D-glycero-beta-D-manno-Heptose 1,7-bisphosphate (R05646, EC 2.7.1.167). Catalysed by D-glycero-beta-D-manno-heptose-7-phosphate kinase: rfaE1 (HQN60_13465).
Step 3: D-glycero-beta-D-manno-Heptose 1,7-bisphosphate <=> D-glycero-beta-D-manno-Heptose 1-phosphate. D-glycero-beta-D-manno-Heptose 1,7-bisphosphate + H2O <=> D-glycero-beta-D-manno-Heptose 1-phosphate + Orthophosphate (R05647, EC 3.1.3.82). Catalysed by D-glycero-D-manno-heptose 1,7-bisphosphate phosphatase: gmhB (HQN60_07915).
Step 4: D-glycero-beta-D-manno-Heptose 1-phosphate <=> ADP-D-glycero-beta-D-manno-heptose. ATP + D-glycero-beta-D-manno-Heptose 1-phosphate <=> Diphosphate + ADP-D-glycero-beta-D-manno-heptose (R05644, EC 2.7.7.70). Catalysed by D-glycero-beta-D-manno-heptose 1-phosphate adenylyltransferase: rfaE2 (HQN60_07780).
